Tryptophan metabolism in Ligilactobacillus salivarius
Subsystem of Lactobacillus salivarius strain KLA004 (Tjmoutinho/Lactobacillus), a genome-scale metabolic model of Ligilactobacillus salivarius. It holds 3 reactions and 2 genes.
The model file names no subsystems; reactions are grouped by the subsystem or pathway that their identifiers have in BiGG, VMH, KEGG or MetaCyc, so a group may be only a fragment of its pathway.

reaction | equation | compartment | EC | gene rule | PMID
rxn03366 | H2O + NADP + 5-(2'-Formylethyl)-4,6-dihydroxypicolinate ⇌ NADPH + 2 H+ + 5-(2'-Carboxyethyl)-4,6-dihydroxypicolinate | cytosol | 1.2.1.- | 1624__SBML_DOTUSBML_DOT__peg_._130 | -
rxn03365 | H2O + NAD + 5-(2'-Formylethyl)-4,6-dihydroxypicolinate ⇌ NADH + 2 H+ + 5-(2'-Carboxyethyl)-4,6-dihydroxypicolinate | cytosol | 1.2.1.- | 1624__SBML_DOTUSBML_DOT__peg_._130 | -
Indole-3-acetamide amidohydrolase | H2O + Indole-3-acetamide → NH3 + Indoleacetate | cytosol | 3.5.1.4 | 1624__SBML_DOTUSBML_DOT__peg_._1964 | -

Genes: 1624__SBML_DOTUSBML_DOT__peg_._130, 1624__SBML_DOTUSBML_DOT__peg_._1964